Pathway: Metabolic pathways - Hydrogenophaga crassostreae (part 3 of 9)
KEGG pathway hyl01100
Organism: Hydrogenophaga crassostreae (Prokaryotes > Bacteria > Betaproteobacteria > Hydrogenophaga)
Projected from a reference pathway through KEGG orthologs, so not all of it need apply to this organism.
Only part of this genome's gene assignments is listed here.

Threonine biosynthesis, aspartate => homoserine => threonine (module M00018, complete in this genome):
(3) L-Aspartate 4-semialdehyde <=> L-Homoserine. L-Homoserine + NAD+ <=> L-Aspartate 4-semialdehyde + NADH + H+ (R01773, EC 1.1.1.3). Catalysed by homoserine dehydrogenase: LPB072_08135. Alternatively: L-Homoserine + NADP+ <=> L-Aspartate 4-semialdehyde + NADPH + H+ (R01775, EC 1.1.1.3). Catalysed by homoserine dehydrogenase: LPB072_08135.
(4) L-Homoserine <=> O-Phospho-L-homoserine. ATP + L-Homoserine <=> ADP + O-Phospho-L-homoserine (R01771, EC 2.7.1.39). Catalysed by homoserine kinase type II: LPB072_14415.
(5) O-Phospho-L-homoserine <=> L-Threonine. O-Phospho-L-homoserine + H2O <=> L-Threonine + Orthophosphate (R01466, EC 4.2.3.1). Catalysed by threonine synthase: LPB072_09365.

Pyrimidine deoxyribonucleotide biosynthesis, UDP => dTTP (module M00938, complete in this genome):
(1) UDP <=> dUDP. Reaction R02018 (LPB072_02865, LPB072_21980, LPB072_02860), as in step 7 of module M00053.
(2) dUDP <=> dUTP. Reaction R02331 (LPB072_10750), as in step 8 of module M00053.
(3) dUTP <=> dUMP. dUTP + H2O <=> dUMP + Diphosphate (R02100, EC 3.6.1.23). Catalysed by dUTP diphosphatase: LPB072_14325.
(4) dUMP <=> dTMP. dUMP + 5,10-Methylenetetrahydrofolate <=> Dihydrofolate + dTMP (R02101, EC 2.1.1.45). Catalysed by thymidylate synthase: LPB072_09260.
(5) dTMP <=> dTDP. ATP + dTMP <=> ADP + dTDP (R02094, EC 2.7.4.9). Catalysed by dTMP kinase: LPB072_11030.
(6) dTDP <=> dTTP. ATP + dTDP <=> ADP + dTTP (R02093, EC 2.7.4.6). Catalysed by nucleoside-diphosphate kinase: LPB072_10750.

Adenine ribonucleotide degradation, AMP => Urate (module M00958, complete in this genome):
(1) AMP <=> IMP. Reaction R00181.
(2) IMP <=> Inosine. IMP + H2O <=> Inosine + Orthophosphate (R01126, EC 3.1.3.5). Catalysed by 5'-nucleotidase: LPB072_02995; 5'/3'-nucleotidase: LPB072_13930.
(3) From the substrate of step 1: AMP <=> Adenosine. AMP + H2O <=> Adenosine + Orthophosphate (R00183, EC 3.1.3.5). Catalysed by 5'-nucleotidase: LPB072_02995; 5'/3'-nucleotidase: LPB072_13930.
(4) Adenosine <=> Inosine. Adenosine + H2O <=> Inosine + Ammonia (R01560, EC 3.5.4.4). Catalysed by purine-nucleoside/S-methyl-5'-thioadenosine phosphorylase / adenosine deaminase: LPB072_09715.
(5) Inosine <=> Hypoxanthine. Inosine + Orthophosphate <=> Hypoxanthine + alpha-D-Ribose 1-phosphate (R01863, EC 2.4.2.1). Catalysed by purine-nucleoside/S-methyl-5'-thioadenosine phosphorylase / adenosine deaminase: LPB072_09715; purine/pyrimidine-nucleoside phosphorylase: LPB072_05400.
(6) Hypoxanthine <=> Xanthine. Hypoxanthine + NAD+ + H2O <=> Xanthine + NADH + H+ (R01768, EC 1.17.1.4). Catalysed by xanthine dehydrogenase small subunit: LPB072_06270; xanthine dehydrogenase large subunit: LPB072_06265.
(7) Xanthine <=> Urate. Xanthine + NAD+ + H2O <=> Urate + NADH + H+ (R02103, EC 1.17.1.4). Catalysed by xanthine dehydrogenase small subunit: LPB072_06270; xanthine dehydrogenase large subunit: LPB072_06265.

Ornithine biosynthesis, glutamate => ornithine (module M00028, complete in this genome):
(1) L-Glutamate <=> N-Acetyl-L-glutamate. Acetyl-CoA + L-Glutamate <=> CoA + N-Acetyl-L-glutamate (R00259, EC 2.3.1.1). Catalysed by glutamate N-acetyltransferase / amino-acid N-acetyltransferase: LPB072_04950; amino-acid N-acetyltransferase: LPB072_10290; N-acetylglutamate synthase: LPB072_09390.
(2) N-Acetyl-L-glutamate <=> N-Acetyl-L-glutamate 5-phosphate. ATP + N-Acetyl-L-glutamate <=> ADP + N-Acetyl-L-glutamate 5-phosphate (R02649, EC 2.7.2.8). Catalysed by acetylglutamate kinase: LPB072_21390.
(3) N-Acetyl-L-glutamate 5-phosphate <=> N-Acetyl-L-glutamate 5-semialdehyde. N-Acetyl-L-glutamate 5-semialdehyde + Orthophosphate + NADP+ <=> N-Acetyl-L-glutamate 5-phosphate + NADPH + H+ (R03443, EC 1.2.1.38). Catalysed by N-acetyl-gamma-glutamyl-phosphate reductase: LPB072_22490.
(4) N-Acetyl-L-glutamate 5-semialdehyde <=> N-Acetylornithine. N-Acetylornithine + 2-Oxoglutarate <=> N-Acetyl-L-glutamate 5-semialdehyde + L-Glutamate (R02283, EC 2.6.1.11). Catalysed by acetylornithine/N-succinyldiaminopimelate aminotransferase: LPB072_15620.
(5) N-Acetylornithine <=> L-Ornithine. N-Acetylornithine + L-Glutamate <=> L-Ornithine + N-Acetyl-L-glutamate (R02282, EC 2.3.1.35). Catalysed by glutamate N-acetyltransferase / amino-acid N-acetyltransferase: LPB072_04950.

Guanine ribonucleotide biosynthesis, IMP => GDP,GTP (module M00050, complete in this genome):
(1) IMP <=> Xanthosine 5'-phosphate. IMP + NAD+ + H2O <=> Xanthosine 5'-phosphate + NADH + H+ (R01130, EC 1.1.1.205). Catalysed by IMP dehydrogenase: LPB072_11790.
(2) Xanthosine 5'-phosphate <=> GMP. ATP + Xanthosine 5'-phosphate + Ammonia <=> AMP + Diphosphate + GMP (R01230, EC 6.3.5.2). Catalysed by GMP synthase (glutamine-hydrolysing): LPB072_01320, LPB072_11785. Alternatively: ATP + Xanthosine 5'-phosphate + L-Glutamine + H2O <=> AMP + Diphosphate + GMP + L-Glutamate (R01231, EC 6.3.5.2). Catalysed by GMP synthase (glutamine-hydrolysing): LPB072_01320, LPB072_11785.
(3) GMP <=> GDP. ATP + GMP <=> ADP + GDP (R00332, EC 2.7.4.8). Catalysed by guanylate kinase: LPB072_05265.
(4) GDP <=> GTP. ATP + GDP <=> ADP + GTP (R00330, EC 2.7.4.6). Catalysed by nucleoside-diphosphate kinase: LPB072_10750.

Pyrimidine ribonucleotide biosynthesis, UMP => UDP/UTP,CDP/CTP (module M00052, complete in this genome):
(1) UMP <=> UDP. ATP + UMP <=> ADP + UDP (R00158, EC 2.7.4.22). Catalysed by uridylate kinase: LPB072_10500.
(2) UDP <=> UTP. ATP + UDP <=> ADP + UTP (R00156, EC 2.7.4.6). Catalysed by nucleoside-diphosphate kinase: LPB072_10750.
(3) UTP <=> CTP. ATP + UTP + Ammonia <=> ADP + Orthophosphate + CTP (R00571, EC 6.3.4.2). Catalysed by CTP synthase: LPB072_13810. Alternatively: ATP + UTP + L-Glutamine + H2O <=> ADP + Orthophosphate + CTP + L-Glutamate (R00573, EC 6.3.4.2). Catalysed by CTP synthase: LPB072_13810.
(4) CTP <=> CDP. ATP + CDP <=> ADP + CTP (R00570, EC 2.7.4.6). Catalysed by nucleoside-diphosphate kinase: LPB072_10750.

Ectoine biosynthesis, aspartate => ectoine (module M00033, complete in this genome):
(1) L-Aspartate <=> 4-Phospho-L-aspartate. Reaction R00480 (LPB072_08905), as in step 1 of module M00016.
(2) 4-Phospho-L-aspartate <=> L-Aspartate 4-semialdehyde. Reaction R02291 (LPB072_16690), as in step 2 of module M00016.
(3) L-Aspartate 4-semialdehyde <=> L-2,4-Diaminobutanoate. L-Glutamate + L-Aspartate 4-semialdehyde <=> 2-Oxoglutarate + L-2,4-Diaminobutanoate (R06977, EC 2.6.1.76). Catalysed by diaminobutyrate-2-oxoglutarate transaminase: LPB072_16105.
(4) L-2,4-Diaminobutanoate <=> N(gamma)-Acetyldiaminobutyrate. L-2,4-Diaminobutanoate + Acetyl-CoA <=> N(gamma)-Acetyldiaminobutyrate + CoA (R06978, EC 2.3.1.178). Catalysed by L-2,4-diaminobutyric acid acetyltransferase: LPB072_16100.
(5) N(gamma)-Acetyldiaminobutyrate <=> Ectoine. N(gamma)-Acetyldiaminobutyrate <=> H2O + Ectoine (R06979, EC 4.2.1.108). Catalysed by L-ectoine synthase: ectC (LPB072_16110).

Tyrosine degradation, tyrosine => homogentisate (module M00044, complete in this genome):
(1) L-Tyrosine <=> 3-(4-Hydroxyphenyl)pyruvate. L-Tyrosine + 2-Oxoglutarate <=> 3-(4-Hydroxyphenyl)pyruvate + L-Glutamate (R00734, EC 2.6.1.57, 2.6.1.9). Catalysed by histidinol-phosphate aminotransferase: LPB072_04815, LPB072_09590; aromatic-amino-acid transaminase: LPB072_13220.
(2) 3-(4-Hydroxyphenyl)pyruvate <=> Homogentisate. 3-(4-Hydroxyphenyl)pyruvate + Oxygen <=> Homogentisate + CO2 (R02521, EC 1.13.11.27). Catalysed by 4-hydroxyphenylpyruvate dioxygenase: LPB072_20605.
(3) Homogentisate <=> 4-Maleylacetoacetate. Homogentisate + Oxygen <=> 4-Maleylacetoacetate (R02519, EC 1.13.11.5). Catalysed by homogentisate 1,2-dioxygenase: LPB072_08080.
(4) 4-Maleylacetoacetate <=> 4-Fumarylacetoacetate (R03181, EC 5.2.1.2). Catalysed by maleylacetoacetate isomerase: LPB072_09710.
(5) 4-Fumarylacetoacetate <=> Acetoacetate + Fumarate. Acetoacetate + Fumarate <=> 4-Fumarylacetoacetate + H2O (R01364, EC 3.7.1.2). Catalysed by fumarylacetoacetase: LPB072_00885, LPB072_08075; fumarylacetoacetate (FAA) hydrolase: LPB072_00740.

Histidine degradation, histidine => N-formiminoglutamate => glutamate (module M00045, complete in this genome):
(1) L-Histidine <=> Urocanate. L-Histidine <=> Urocanate + Ammonia (R01168, EC 4.3.1.3). Catalysed by histidine ammonia-lyase: LPB072_12570.
(2) Urocanate <=> 4-Imidazolone-5-propanoate. 4-Imidazolone-5-propanoate <=> Urocanate + H2O (R02914, EC 4.2.1.49). Catalysed by urocanate hydratase: LPB072_12565.
(3) 4-Imidazolone-5-propanoate <=> N-Formimino-L-glutamate. 4-Imidazolone-5-propanoate + H2O <=> N-Formimino-L-glutamate (R02288, EC 3.5.2.7). Catalysed by imidazolonepropionase: LPB072_12580.
(4) N-Formimino-L-glutamate <=> N-Formyl-L-glutamate. N-Formimino-L-glutamate + H2O <=> N-Formyl-L-glutamate + Ammonia (R02286, EC 3.5.3.13). Catalysed by formimidoylglutamate deiminase: LPB072_12585.
(5) N-Formyl-L-glutamate <=> L-Glutamate. N-Formyl-L-glutamate + H2O <=> Formate + L-Glutamate (R00525, EC 3.5.1.68). Catalysed by N-formylglutamate deformylase: LPB072_12590.

NAD biosynthesis, aspartate => quinolinate => NAD (module M00115, complete in this genome):
(1) L-Aspartate <=> Iminoaspartate. L-Aspartate + Oxygen <=> Iminoaspartate + Hydrogen peroxide (R00481, EC 1.4.3.16). Catalysed by L-aspartate oxidase: LPB072_18460.
(2) Iminoaspartate <=> Quinolinate. Quinolinate + 2 H2O + Orthophosphate <=> Iminoaspartate + Glycerone phosphate (R04292, EC 2.5.1.72). Catalysed by quinolinate synthase: LPB072_05255.
(3) Quinolinate <=> Nicotinate D-ribonucleotide. Nicotinate D-ribonucleotide + Diphosphate + CO2 <=> Quinolinate + 5-Phospho-alpha-D-ribose 1-diphosphate (R03348, EC 2.4.2.19). Catalysed by nicotinate-nucleotide pyrophosphorylase (carboxylating): LPB072_05250.
(4) Nicotinate D-ribonucleotide <=> Deamino-NAD+. ATP + Nicotinate D-ribonucleotide <=> Diphosphate + Deamino-NAD+ (R03005, EC 2.7.7.18). Catalysed by nicotinate-nucleotide adenylyltransferase: LPB072_12870.
(5) Deamino-NAD+ <=> NAD+. ATP + Deamino-NAD+ + L-Glutamine + H2O <=> AMP + Diphosphate + NAD+ + L-Glutamate (R00257, EC 6.3.5.1). Catalysed by NAD+ synthase (glutamine-hydrolysing): LPB072_09955.

Pantothenate biosynthesis, valine/L-aspartate => pantothenate (module M00119, complete in this genome):
(1) L-Valine <=> 3-Methyl-2-oxobutanoic acid. Reaction R01214 (LPB072_01665), as in step 5 of module M00019.
(2) 3-Methyl-2-oxobutanoic acid <=> 2-Dehydropantoate. 5,10-Methylenetetrahydrofolate + 3-Methyl-2-oxobutanoic acid + H2O <=> Tetrahydrofolate + 2-Dehydropantoate (R01226, EC 2.1.2.11). Catalysed by 3-methyl-2-oxobutanoate hydroxymethyltransferase: LPB072_05245.
(3) 2-Dehydropantoate <=> (R)-Pantoate. (R)-Pantoate + NADP+ <=> 2-Dehydropantoate + NADPH + H+ (R02472, EC 1.1.1.169). Catalysed by 2-dehydropantoate 2-reductase: LPB072_01235, LPB072_01275, LPB072_01810, LPB072_18095.
(4) New starting compound: L-Aspartate <=> beta-Alanine. L-Aspartate <=> beta-Alanine + CO2 (R00489, EC 4.1.1.11). Catalysed by aspartate 1-decarboxylase: LPB072_06185.
(5) (R)-Pantoate + beta-Alanine <=> Pantothenate. ATP + (R)-Pantoate + beta-Alanine <=> AMP + Diphosphate + Pantothenate (R02473, EC 6.3.2.1). Catalysed by pantoate--beta-alanine ligase: LPB072_05240.

Coenzyme A biosynthesis, pantothenate => CoA (module M00120, complete in this genome):
(1) Pantothenate <=> D-4'-Phosphopantothenate. ATP + Pantothenate <=> ADP + D-4'-Phosphopantothenate (R03018, EC 2.7.1.33). Catalysed by type III pantothenate kinase: LPB072_03615.
(2) D-4'-Phosphopantothenate <=> (R)-4'-Phosphopantothenoyl-L-cysteine. CTP + D-4'-Phosphopantothenate + L-Cysteine <=> CMP + Diphosphate + (R)-4'-Phosphopantothenoyl-L-cysteine (R04231, EC 6.3.2.5). Catalysed by phosphopantothenoylcysteine decarboxylase / phosphopantothenate---cysteine ligase: LPB072_13800.
(3) (R)-4'-Phosphopantothenoyl-L-cysteine <=> Pantetheine 4'-phosphate. (R)-4'-Phosphopantothenoyl-L-cysteine <=> Pantetheine 4'-phosphate + CO2 (R03269, EC 4.1.1.36). Catalysed by phosphopantothenoylcysteine decarboxylase / phosphopantothenate---cysteine ligase: LPB072_13800.
(4) Pantetheine 4'-phosphate <=> Dephospho-CoA. ATP + Pantetheine 4'-phosphate <=> Diphosphate + Dephospho-CoA (R03035, EC 2.7.7.3). Catalysed by pantetheine-phosphate adenylyltransferase: LPB072_18655.
(5) Dephospho-CoA <=> CoA. ATP + Dephospho-CoA <=> ADP + CoA (R00130, EC 2.7.1.24). Catalysed by dephospho-CoA kinase: LPB072_04970.

Homoprotocatechuate degradation, homoprotocatechuate => 2-oxohept-3-enedioate (module M00533, complete in this genome):
(1) 3,4-Dihydroxyphenylacetate <=> 2-Hydroxy-5-carboxymethylmuconate semialdehyde. 3,4-Dihydroxyphenylacetate + Oxygen <=> 2-Hydroxy-5-carboxymethylmuconate semialdehyde (R03303, EC 1.13.11.15). Catalysed by 3,4-dihydroxyphenylacetate 2,3-dioxygenase: LPB072_01790, LPB072_19530.
(2) 2-Hydroxy-5-carboxymethylmuconate semialdehyde <=> 5-Carboxymethyl-2-hydroxymuconate. 2-Hydroxy-5-carboxymethylmuconate semialdehyde + NAD+ + H2O <=> 5-Carboxymethyl-2-hydroxymuconate + NADH + H+ (R04418, EC 1.1.1.312, 1.2.1.60). Catalysed by 5-carboxymethyl-2-hydroxymuconic-semialdehyde dehydrogenase: LPB072_01785; 2-hydroxy-4-carboxymuconate semialdehyde hemiacetal dehydrogenase: LPB072_16060.
(3) 5-Carboxymethyl-2-hydroxymuconate <=> 5-Carboxy-2-oxohept-3-enedioate (R04379, EC 5.3.3.10). Catalysed by 5-carboxymethyl-2-hydroxymuconate isomerase: LPB072_01795.
(4) 5-Carboxy-2-oxohept-3-enedioate <=> 2-Hydroxyhepta-2,4-dienedioate. 5-Carboxy-2-oxohept-3-enedioate <=> 2-Hydroxyhepta-2,4-dienedioate + CO2 (R04380, EC 4.1.1.68). Catalysed by 5-oxopent-3-ene-1,2,5-tricarboxylate decarboxylase / 2-hydroxyhepta-2,4-diene-1,7-dioate isomerase: LPB072_01775, LPB072_01780.
(5) 2-Hydroxyhepta-2,4-dienedioate <=> 2-Oxohept-3-enedioate. 2-Oxohept-3-enedioate <=> 2-Hydroxyhepta-2,4-dienedioate (R04134, EC 5.3.3.-). Catalysed by 5-oxopent-3-ene-1,2,5-tricarboxylate decarboxylase / 2-hydroxyhepta-2,4-diene-1,7-dioate isomerase: LPB072_01775, LPB072_01780.

Galactonate degradation, De Ley-Doudoroff pathway, galactonate => glycerate-3P (module M00552, complete in this genome):
(1) D-Galactonate <=> 2-Dehydro-3-deoxy-D-galactonate. D-Galactonate <=> 2-Dehydro-3-deoxy-D-galactonate + H2O (R03033, EC 4.2.1.6). Catalysed by galactonate dehydratase: LPB072_14545.
(2) 2-Dehydro-3-deoxy-D-galactonate <=> 2-Dehydro-3-deoxy-6-phospho-D-galactonate. ATP + 2-Dehydro-3-deoxy-D-galactonate <=> ADP + 2-Dehydro-3-deoxy-6-phospho-D-galactonate (R03387, EC 2.7.1.58). Catalysed by 2-dehydro-3-deoxygalactonokinase: LPB072_00060.
(3) 2-Dehydro-3-deoxy-6-phospho-D-galactonate <=> D-Glyceraldehyde 3-phosphate. 2-Dehydro-3-deoxy-6-phospho-D-galactonate <=> Pyruvate + D-Glyceraldehyde 3-phosphate (R01064, EC 4.1.2.21). Catalysed by 2-dehydro-3-deoxyphosphogalactonate aldolase: LPB072_00055.
(4) D-Glyceraldehyde 3-phosphate <=> 3-Phospho-D-glyceroyl phosphate. Reaction R01061 (LPB072_22575), as in step 3 of module M00165.
(5) 3-Phospho-D-glyceroyl phosphate <=> 3-Phospho-D-glycerate. Reaction R01512 (LPB072_18340, LPB072_22170), as in step 2 of module M00165.

Molybdenum cofactor biosynthesis, GTP => molybdenum cofactor (module M00880, complete in this genome):
(1) GTP <=> (8S)-3',8-Cyclo-7,8-dihydroguanosine 5'-triphosphate. GTP + S-Adenosyl-L-methionine + Reduced acceptor <=> (8S)-3',8-Cyclo-7,8-dihydroguanosine 5'-triphosphate + 5'-Deoxyadenosine + L-Methionine + Acceptor (R09394, EC 4.1.99.22). Catalysed by GTP 3',8-cyclase: LPB072_09900.
(2) (8S)-3',8-Cyclo-7,8-dihydroguanosine 5'-triphosphate <=> Precursor Z. (8S)-3',8-Cyclo-7,8-dihydroguanosine 5'-triphosphate + H2O <=> Precursor Z + Diphosphate (R11372, EC 4.6.1.17). Catalysed by cyclic pyranopterin monophosphate synthase: LPB072_22435.
(3) Precursor Z <=> Molybdopterin. Precursor Z + 2 Thiocarboxy-[sulfur-carrier protein] <=> Molybdopterin + 2 Sulfur-carrier protein (R09395, EC 2.8.1.12). Catalysed by molybdopterin synthase catalytic subunit: LPB072_09385.
(4) Molybdopterin <=> Adenylated molybdopterin. ATP + Molybdopterin <=> Diphosphate + Adenylated molybdopterin (R09726, EC 2.7.7.75). Catalysed by molybdopterin adenylyltransferase: LPB072_17360.
(5) Adenylated molybdopterin <=> Molybdoenzyme molybdenum cofactor. Adenylated molybdopterin + Molybdate <=> Molybdoenzyme molybdenum cofactor + AMP + H2O (R09735, EC 2.10.1.1). Catalysed by molybdopterin molybdotransferase: LPB072_09375, LPB072_09890.

UDP-ManNAc3NAcA biosynthesis, UDP-GlcNAc => UDP-ManNAc3NAcA (module M01035, complete in this genome):
(1) UDP-N-acetyl-alpha-D-glucosamine <=> UDP-N-acetyl-2-amino-2-deoxy-D-glucuronate. UDP-N-acetyl-alpha-D-glucosamine + 2 NAD+ + H2O <=> UDP-N-acetyl-2-amino-2-deoxy-D-glucuronate + 2 NADH + 2 H+ (R00421, EC 1.1.1.136). Catalysed by UDP-N-acetyl-D-glucosamine/UDP-N-acetyl-D-galactosamine dehydrogenase: LPB072_07150.
(2) UDP-N-acetyl-2-amino-2-deoxy-D-glucuronate <=> UDP-2-acetamido-2-deoxy-alpha-D-ribo-hex-3-uluronate. UDP-N-acetyl-2-amino-2-deoxy-D-glucuronate + NAD+ <=> UDP-2-acetamido-2-deoxy-alpha-D-ribo-hex-3-uluronate + NADH + H+ (R10140, EC 1.1.1.335). Catalysed by UDP-N-acetyl-2-amino-2-deoxyglucuronate dehydrogenase: LPB072_07145; UDP-N-acetyl-2-amino-2-deoxyglucuronate dehydrogenase: LPB072_22690.
(3) UDP-2-acetamido-2-deoxy-alpha-D-ribo-hex-3-uluronate <=> UDP-2-acetamido-3-amino-2,3-dideoxy-alpha-D-glucuronate. UDP-2-acetamido-2-deoxy-alpha-D-ribo-hex-3-uluronate + L-Glutamate <=> UDP-2-acetamido-3-amino-2,3-dideoxy-alpha-D-glucuronate + 2-Oxoglutarate (R10141, EC 2.6.1.98). Catalysed by UDP-2-acetamido-2-deoxy-ribo-hexuluronate aminotransferase: LPB072_07135.
(4) UDP-2-acetamido-3-amino-2,3-dideoxy-alpha-D-glucuronate <=> UDP-2,3-diacetamido-2,3-dideoxy-alpha-D-glucuronate. Acetyl-CoA + UDP-2-acetamido-3-amino-2,3-dideoxy-alpha-D-glucuronate <=> CoA + UDP-2,3-diacetamido-2,3-dideoxy-alpha-D-glucuronate (R10100, EC 2.3.1.201). Catalysed by UDP-2-acetamido-3-amino-2,3-dideoxy-glucuronate N-acetyltransferase: LPB072_07140.
(5) UDP-2,3-diacetamido-2,3-dideoxy-alpha-D-glucuronate <=> UDP-2,3-diacetamido-2,3-dideoxy-alpha-D-mannuronate (R09600, EC 5.1.3.23). Catalysed by UDP-GlcNAc3NAcA epimerase: LPB072_07130.

Adenine ribonucleotide biosynthesis, IMP => ADP,ATP (module M00049, complete in this genome):
(1) IMP <=> N6-(1,2-Dicarboxyethyl)-AMP. GTP + IMP + L-Aspartate <=> GDP + Orthophosphate + N6-(1,2-Dicarboxyethyl)-AMP (R01135, EC 6.3.4.4). Catalysed by adenylosuccinate synthase: LPB072_10825.
(2) N6-(1,2-Dicarboxyethyl)-AMP <=> AMP. N6-(1,2-Dicarboxyethyl)-AMP <=> Fumarate + AMP (R01083, EC 4.3.2.2). Catalysed by adenylosuccinate lyase: LPB072_22405.
(3) AMP <=> ADP. ATP + AMP <=> 2 ADP (R00127, EC 2.7.4.3). Catalysed by adenylate kinase: LPB072_12965.
(4) ADP <=> ATP. ATP + NDP <=> ADP + Nucleoside triphosphate (R00331, EC 2.7.4.6). Catalysed by nucleoside-diphosphate kinase: LPB072_10750.

CMP-KDO biosynthesis, ribulose-5P => CMP-KDO (module M00063, complete in this genome):
(1) D-Ribulose 5-phosphate <=> D-Arabinose 5-phosphate. D-Arabinose 5-phosphate <=> D-Ribulose 5-phosphate (R01530, EC 5.3.1.13). Catalysed by arabinose-5-phosphate isomerase: LPB072_22850.
(2) D-Arabinose 5-phosphate <=> 3-Deoxy-D-manno-octulosonate 8-phosphate. 3-Deoxy-D-manno-octulosonate 8-phosphate + Orthophosphate <=> Phosphoenolpyruvate + D-Arabinose 5-phosphate + H2O (R03254, EC 2.5.1.55). Catalysed by 2-dehydro-3-deoxyphosphooctonate aldolase (KDO 8-P synthase): LPB072_13815.
(3) 3-Deoxy-D-manno-octulosonate 8-phosphate <=> 3-Deoxy-D-manno-octulosonate. 3-Deoxy-D-manno-octulosonate 8-phosphate + H2O <=> 3-Deoxy-D-manno-octulosonate + Orthophosphate (R03350, EC 3.1.3.45). Catalysed by 3-deoxy-D-manno-octulosonate 8-phosphate phosphatase (KDO 8-P phosphatase): LPB072_22845.
(4) 3-Deoxy-D-manno-octulosonate <=> CMP-3-deoxy-D-manno-octulosonate. CTP + 3-Deoxy-D-manno-octulosonate <=> Diphosphate + CMP-3-deoxy-D-manno-octulosonate (R03351, EC 2.7.7.38). Catalysed by 3-deoxy-manno-octulosonate cytidylyltransferase (CMP-KDO synthetase): LPB072_12960.

Entner-Doudoroff pathway, glucose-6P => glyceraldehyde-3P + pyruvate (module M00008, complete in this genome):
(1) beta-D-Glucose 6-phosphate <=> D-Glucono-1,5-lactone 6-phosphate. beta-D-Glucose 6-phosphate + NADP+ <=> D-Glucono-1,5-lactone 6-phosphate + NADPH + H+ (R02736, EC 1.1.1.363, 1.1.1.49). Catalysed by glucose-6-phosphate 1-dehydrogenase: LPB072_14910.
(2) D-Glucono-1,5-lactone 6-phosphate <=> 6-Phospho-D-gluconate. D-Glucono-1,5-lactone 6-phosphate + H2O <=> 6-Phospho-D-gluconate (R02035, EC 3.1.1.31). Catalysed by 6-phosphogluconolactonase: LPB072_14915; 6-phosphogluconolactonase: LPB072_22685.
(3) 6-Phospho-D-gluconate <=> 2-Dehydro-3-deoxy-6-phospho-D-gluconate. 6-Phospho-D-gluconate <=> 2-Dehydro-3-deoxy-6-phospho-D-gluconate + H2O (R02036, EC 4.2.1.12). Catalysed by phosphogluconate dehydratase: LPB072_14920.
(4) 2-Dehydro-3-deoxy-6-phospho-D-gluconate <=> D-Glyceraldehyde 3-phosphate + Pyruvate (R05605, EC 4.1.2.14). Catalysed by 2-dehydro-3-deoxyphosphogluconate aldolase / (4S)-4-hydroxy-2-oxoglutarate aldolase: LPB072_14925.

Glycine cleavage system (module M00621, complete in this genome):
(1) Glycine + Lipoylprotein <=> [Protein]-S8-aminomethyldihydrolipoyllysine + CO2 (R03425, EC 1.4.4.2). Catalysed by glycine cleavage system P protein (glycine dehydrogenase): LPB072_08280.
(2) [Protein]-S8-aminomethyldihydrolipoyllysine + Tetrahydrofolate <=> Dihydrolipoylprotein + 5,10-Methylenetetrahydrofolate + Ammonia (R04125, EC 2.1.2.10). Catalysed by glycine cleavage system T protein (aminomethyltransferase): gcvT (LPB072_08295).
(3) Dihydrolipoylprotein <=> Lipoylprotein. Dihydrolipoylprotein + NAD+ <=> Lipoylprotein + NADH + H+ (R03815, EC 1.8.1.4). Catalysed by dihydrolipoyl dehydrogenase: LPB072_10630, LPB072_10710.
(4) From the substrate of step 2: Glycine + Tetrahydrofolate <=> Ammonia + 5,10-Methylenetetrahydrofolate. Glycine + Tetrahydrofolate + NAD+ <=> 5,10-Methylenetetrahydrofolate + Ammonia + CO2 + NADH + H+ (R01221, EC 1.4.1.27). Catalysed by glycine cleavage system P protein (glycine dehydrogenase): LPB072_08280; dihydrolipoyl dehydrogenase: LPB072_10630, LPB072_10710; glycine cleavage system T protein (aminomethyltransferase): gcvT.

Galactose degradation, Leloir pathway, galactose => alpha-D-glucose-1P (module M00632, complete in this genome):
(1) D-Galactose <=> alpha-D-Galactose (R10619, EC 5.1.3.3). Catalysed by aldose 1-epimerase: LPB072_01670.
(2) alpha-D-Galactose <=> alpha-D-Galactose 1-phosphate. ATP + alpha-D-Galactose <=> ADP + alpha-D-Galactose 1-phosphate (R01092, EC 2.7.1.6). Catalysed by galactokinase: LPB072_01675.
(3) alpha-D-Galactose 1-phosphate + UDP-glucose <=> UDP-alpha-D-galactose + D-Glucose 1-phosphate. UDP-glucose + alpha-D-Galactose 1-phosphate <=> D-Glucose 1-phosphate + UDP-alpha-D-galactose (R00955, EC 2.7.7.12). Catalysed by UDPglucose--hexose-1-phosphate uridylyltransferase: LPB072_01685.
(4) UDP-alpha-D-galactose <=> UDP-glucose. UDP-glucose <=> UDP-alpha-D-galactose (R00291, EC 5.1.3.2). Catalysed by UDP-glucose 4-epimerase: LPB072_01680, LPB072_07160, LPB072_12200, LPB072_22365.

Leucine biosynthesis, 2-oxoisovalerate => 2-oxoisocaproate (module M00432, complete in this genome):
(1) 3-Methyl-2-oxobutanoic acid + Acetyl-CoA <=> alpha-Isopropylmalate. alpha-Isopropylmalate + CoA <=> Acetyl-CoA + 3-Methyl-2-oxobutanoic acid + H2O (R01213, EC 2.3.3.13). Catalysed by 2-isopropylmalate synthase: LPB072_10015, LPB072_10020.
(2) alpha-Isopropylmalate => (2R,3S)-3-Isopropylmalate. alpha-Isopropylmalate <=> 2-Isopropylmaleate + H2O (R03968, EC 4.2.1.33). Catalysed by 3-isopropylmalate/(R)-2-methylmalate dehydratase large subunit: LPB072_16670; 3-isopropylmalate/(R)-2-methylmalate dehydratase small subunit: LPB072_16675. Then: (2R,3S)-3-Isopropylmalate <=> 2-Isopropylmaleate + H2O (R04001, EC 4.2.1.33). Catalysed by 3-isopropylmalate/(R)-2-methylmalate dehydratase large subunit: LPB072_16670; 3-isopropylmalate/(R)-2-methylmalate dehydratase small subunit: LPB072_16675.
(3) (2R,3S)-3-Isopropylmalate <=> 4-Methyl-2-oxopentanoate. (2R,3S)-3-Isopropylmalate + NAD+ <=> (2S)-2-Isopropyl-3-oxosuccinate + NADH + H+ (R04426, EC 1.1.1.85). Catalysed by 3-isopropylmalate dehydrogenase: LPB072_16410, LPB072_16685. Then: 4-Methyl-2-oxopentanoate + CO2 <=> (2S)-2-Isopropyl-3-oxosuccinate (R01652). Non-enzymatic.

Fatty acid biosynthesis, initiation (module M00082, complete in this genome):
(1) Acetyl-CoA <=> Malonyl-CoA. ATP + Acetyl-CoA + HCO3- <=> ADP + Orthophosphate + Malonyl-CoA (R00742, EC 6.4.1.2). Catalysed by acetyl-CoA carboxylase, biotin carboxylase subunit: LPB072_00815, LPB072_20790; acetyl-CoA carboxylase carboxyl transferase subunit alpha: LPB072_08895; acetyl-CoA carboxylase carboxyl transferase subunit beta: LPB072_16720; acetyl-CoA carboxylase biotin carboxyl carrier protein: LPB072_00110, LPB072_00820, LPB072_20795.
(2) Malonyl-CoA <=> Malonyl-[acyl-carrier protein]. Malonyl-CoA + Acyl-carrier protein <=> CoA + Malonyl-[acyl-carrier protein] (R01626, EC 2.3.1.39). Catalysed by [acyl-carrier-protein] S-malonyltransferase: LPB072_16815.
(3) From the substrate of step 1: Acetyl-CoA <=> Acetyl-[acyl-carrier protein]. Reaction R01624.
(4) Acetyl-[acyl-carrier protein] + Malonyl-[acyl-carrier protein] <=> Acetoacetyl-[acp]. Reaction R04355 (LPB072_08615, LPB072_08670, LPB072_08570, LPB072_16800), as in step 1 of module M00083.
- Alternative to steps 3-4: Acetyl-CoA + Malonyl-[acyl-carrier protein] <=> Acetoacetyl-[acp]. Acetyl-CoA + Malonyl-[acyl-carrier protein] <=> Acetoacetyl-[acp] + CoA + CO2 (R10707, EC 2.3.1.180). Catalysed by 3-oxoacyl-[acyl-carrier-protein] synthase III: LPB072_08640, LPB072_16820.

dTDP-L-Rha biosynthesis, Glc-1P => dTDP-L-Rha (module M00793, complete in this genome):
(1) D-Glucose 1-phosphate <=> dTDP-glucose. dTTP + D-Glucose 1-phosphate <=> Diphosphate + dTDP-glucose (R02328, EC 2.7.7.24). Catalysed by glucose-1-phosphate thymidylyltransferase: LPB072_07195.
(2) dTDP-glucose <=> dTDP-4-oxo-6-deoxy-D-glucose. dTDP-glucose <=> dTDP-4-oxo-6-deoxy-D-glucose + H2O (R06513, EC 4.2.1.46). Catalysed by dTDP-glucose 4,6-dehydratase: LPB072_07205.
(3) dTDP-4-oxo-6-deoxy-D-glucose <=> dTDP-4-dehydro-beta-L-rhamnose (R06514, EC 5.1.3.13). Catalysed by dTDP-4-dehydrorhamnose 3,5-epimerase: LPB072_07190.
(4) dTDP-4-dehydro-beta-L-rhamnose <=> dTDP-L-rhamnose. dTDP-L-rhamnose + NADP+ <=> dTDP-4-dehydro-beta-L-rhamnose + NADPH + H+ (R02777, EC 1.1.1.133). Catalysed by dTDP-4-dehydrorhamnose reductase: LPB072_07200.

Lipoic acid biosynthesis, plants and bacteria, octanoyl-ACP => dihydrolipoyl-E2/H (module M00881, complete in this genome):
(1) Octanoyl-[acp] <=> [Lipoyl-carrier protein E2]-N6-octanoyl-L-lysine. Octanoyl-[acp] + Lipoyl-carrier protein E2 <=> [Lipoyl-carrier protein E2]-N6-octanoyl-L-lysine + Acyl-carrier protein (R12427, EC 2.3.1.181). Catalysed by lipoyl(octanoyl) transferase: LPB072_03265.
(2) [Lipoyl-carrier protein E2]-N6-octanoyl-L-lysine <=> Enzyme N6-(dihydrolipoyl)lysine. [Lipoyl-carrier protein E2]-N6-octanoyl-L-lysine + [Fe-S] cluster scaffold protein carrying a [4Fe-4S]2+ cluster + 2 S-Adenosyl-L-methionine + 2 Reduced [2Fe-2S] ferredoxin + 8 H+ <=> Enzyme N6-(dihydrolipoyl)lysine + [Fe-S] cluster scaffold protein + 2 Hydrogen sulfide + 4 Fe2+ + 2 L-Methionine + 2 5'-Deoxyadenosine + 2 Oxidized [2Fe-2S] ferredoxin (R12423, EC 2.8.1.8). Catalysed by lipoyl synthase: LPB072_03260.
(3) From the substrate of step 1: Octanoyl-[acp] <=> [Glycine cleavage system H]-N6-octanoyl-L-lysine. Octanoyl-[acp] + Glycine cleavage system H <=> [Glycine cleavage system H]-N6-octanoyl-L-lysine + Acyl-carrier protein (R12428, EC 2.3.1.181). Catalysed by lipoyl(octanoyl) transferase: LPB072_03265.
(4) [Glycine cleavage system H]-N6-octanoyl-L-lysine <=> Dihydrolipoylprotein. [Glycine cleavage system H]-N6-octanoyl-L-lysine + [Fe-S] cluster scaffold protein carrying a [4Fe-4S]2+ cluster + 2 S-Adenosyl-L-methionine + 2 Reduced [2Fe-2S] ferredoxin + 8 H+ <=> Dihydrolipoylprotein + [Fe-S] cluster scaffold protein + 2 Hydrogen sulfide + 4 Fe2+ + 2 L-Methionine + 2 5'-Deoxyadenosine + 2 Oxidized [2Fe-2S] ferredoxin (R12424, EC 2.8.1.8). Catalysed by lipoyl synthase: LPB072_03260.

Guanine ribonucleotide degradation, GMP => Urate (module M00959, complete in this genome):
(1) GMP <=> Guanosine. GMP + H2O <=> Guanosine + Orthophosphate (R01227, EC 3.1.3.5). Catalysed by 5'-nucleotidase: LPB072_02995; 5'/3'-nucleotidase: LPB072_13930.
(2) Guanosine <=> Guanine. Guanosine + Orthophosphate <=> Guanine + alpha-D-Ribose 1-phosphate (R02147, EC 2.4.2.1). Catalysed by purine-nucleoside/S-methyl-5'-thioadenosine phosphorylase / adenosine deaminase: LPB072_09715; purine/pyrimidine-nucleoside phosphorylase: LPB072_05400.
(3) Guanine <=> Xanthine. Guanine + H2O <=> Xanthine + Ammonia (R01676, EC 3.5.4.3). Catalysed by guanine deaminase: LPB072_04005.
(4) Xanthine <=> Urate. Reaction R02103 (LPB072_06270, LPB072_06265), as in step 7 of module M00958.

Serine biosynthesis, glycerate-3P => serine (module M00020, complete in this genome):
(1) 3-Phospho-D-glycerate <=> 3-Phosphonooxypyruvate. 3-Phospho-D-glycerate + NAD+ <=> 3-Phosphonooxypyruvate + NADH + H+ (R01513, EC 1.1.1.95). Catalysed by D-3-phosphoglycerate dehydrogenase / 2-oxoglutarate reductase: LPB072_12985, LPB072_17855.
(2) 3-Phosphonooxypyruvate <=> O-Phospho-L-serine. O-Phospho-L-serine + 2-Oxoglutarate <=> 3-Phosphonooxypyruvate + L-Glutamate (R04173, EC 2.6.1.52). Catalysed by phosphoserine aminotransferase: LPB072_09085.
(3) O-Phospho-L-serine <=> L-Serine. O-Phospho-L-serine + H2O <=> L-Serine + Orthophosphate (R00582, EC 3.1.3.3). Catalysed by phosphoserine phosphatase: LPB072_10390.

Phenylalanine biosynthesis, chorismate => phenylpyruvate => phenylalanine (module M00024, complete in this genome):
(1) Chorismate <=> Prephenate (R01715, EC 5.4.99.5). Catalysed by chorismate mutase / prephenate dehydratase: LPB072_09080.
(2) Prephenate <=> Phenylpyruvate. Prephenate <=> Phenylpyruvate + H2O + CO2 (R01373, EC 4.2.1.51). Catalysed by chorismate mutase / prephenate dehydratase: LPB072_09080.
(3) Phenylpyruvate <=> L-Phenylalanine. L-Phenylalanine + 2-Oxoglutarate <=> Phenylpyruvate + L-Glutamate (R00694, EC 2.6.1.57, 2.6.1.9). Catalysed by histidinol-phosphate aminotransferase: LPB072_04815, LPB072_09590; aromatic-amino-acid transaminase: LPB072_13220.

Proline biosynthesis, glutamate => proline (module M00015, complete in this genome):
(1) L-Glutamate <=> L-Glutamyl 5-phosphate. ATP + L-Glutamate <=> ADP + L-Glutamyl 5-phosphate (R00239, EC 2.7.2.11). Catalysed by glutamate 5-kinase: LPB072_05010.
